Prevotella_pallens_ATCC_700821 (opencobra/cobratoolbox): CoA synthesis
Organism: Prevotella pallens ATCC 700821
10 reactions and 9 genes.

1. acyl-carrier protein synthase, EC 2.7.8.7
   apoprotein + CoA => acyl carrier protein + H+ + adenosine 3,5-bismonophosphate(4-)  (cytosol)
   Genes: g.28900.CDS.1671

2. pantothenate synthase, EC 6.3.2.1
   beta-alanine + ATP + (R)-Pantoate => AMP + H+ + (R)-Pantothenate + Diphosphate  (cytosol)
   Genes: 997353.4.peg.2132

3. Pantothenate Kinase, EC 2.7.1.33
   ATP + (R)-Pantothenate => D-4-Phosphopantothenate + ADP + H+  (cytosol)
   Genes: 997353.4.peg.1072

4. Phosphopantothenate-Cysteine Ligase, EC 6.3.2, 6.3.2.5
   D-4-Phosphopantothenate + ATP + L-cysteine => N-((R)-4-Phosphopantothenoyl)-L-cysteine + AMP + H+ + Diphosphate  (cytosol)
   Genes: 997353.4.peg.2198

5. Phosphopantothenoylcysteine Decarboxylase, EC 4.1.1.36
   N-((R)-4-Phosphopantothenoyl)-L-cysteine + H+ => CO2 + Pantetheine 4-phosphate  (cytosol)
   Genes: 997353.4.peg.2198

6. Phosphopantetheine Adenylyltransferase (Ec 2.7.7.3)
   ATP + H+ + Pantetheine 4-phosphate => Dephospho-CoA + Diphosphate  (cytosol)
   Genes: 997353.4.peg.294

7. Dephospho Coenzyme A Kinase, EC 2.7.1.24
   ATP + Dephospho-CoA => ADP + CoA + H+  (cytosol)
   Genes: 997353.4.peg.1646

8. (R)-4-Phosphopantothenate:L-Cysteine Ligase Ec:6.3.2.5
   D-4-Phosphopantothenate + CTP + L-cysteine => N-((R)-4-Phosphopantothenoyl)-L-cysteine + CMP + H+ + Diphosphate  (cytosol)
   Genes: g.28900.CDS.2168

9. 2 dehydropantoate formaldehyde lyase 3 methyl 2 oxobutanoate forming
   2-Dehydropantoate <=> 3-methyl-2-oxobutanoate + formaldehyde  (cytosol)
   Genes: g.28900.CDS.795

10. 3-methyl-2-oxobutanoate hydroxymethyltransferase, EC 2.1.2.11
   3-methyl-2-oxobutanoate + H2O + 5,10-Methylenetetrahydrofolate => 2-Dehydropantoate + 5,6,7,8-Tetrahydrofolate  (cytosol)
   Genes: 997353.4.peg.2164